m9-EX_glc_e7.44-EX_h2o2_e0.5-oxidative_stress_7minContext_Model (extrevaro/e-merlin): Nucleotide Salvage Pathway
Organism: Pseudomonas putida KT2440
58 reactions and 40 genes.
The model file names no subsystems; reactions are grouped by the subsystem or pathway that their identifiers have in BiGG, VMH, KEGG or MetaCyc, so a group may be only a fragment of its pathway.

1. AMP nucleosidase, EC 3.2.2.4
   AMP C10H12N5O7P + H2O → Adenine + Alpha-D-Ribose 5-phosphate  (cytosol)
   Genes: PP_4779

2. Adenine deaminase, EC 3.5.4.2
   Adenine + H+ + H2O → Hypoxanthine + Ammonium  (cytosol)
   Genes: PP_0591

3. Hypoxanthine dehydrogenase, EC 1.17.1.4
   H2O + Hypoxanthine + NAD+ → H+ + NADH + Xanthine  (cytosol)
   Genes: PP_4278 and PP_4279

4. Xanthine dehydrogenase, EC 1.17.1.4
   H2O + NAD+ + Xanthine → H+ + NADH + Urate C5H4N4O3  (cytosol)
   Genes: PP_4278 and PP_4279

5. Xanthine phosphoribosyltransferase, EC 2.4.2.22, 2.4.2.8
   5-Phospho-alpha-D-ribose 1-diphosphate + Xanthine → Diphosphate + Xanthosine 5'-phosphate  (cytosol)
   Genes: PP_0747 or PP_5256

6. Adenine phosphoribosyltransferase, EC 2.4.2.7, 2.4.2.8
   Adenine + 5-Phospho-alpha-D-ribose 1-diphosphate → AMP C10H12N5O7P + Diphosphate  (cytosol)
   Genes: PP_4266

7. Ap4A synthetase, EC 2.7.7
   2 ATP C10H12N5O13P3 + H+ → P1,P4-Bis(5'-adenosyl) tetraphosphate + Diphosphate  (cytosol)
   Genes: PP_1496 or PP_3279

8. Ap4A hydrolase, EC 3.6.1.41
   P1,P4-Bis(5'-adenosyl) tetraphosphate + H2O → 2 ADP C10H12N5O10P2 + 2 H+  (cytosol)
   Genes: PP_0399

9. Cytosine deaminase, EC 3.5.4.1
   Cytosine + H+ + H2O → Ammonium + Uracil  (cytosol)
   Genes: PP_3189

10. Pyrimidine-nucleoside phosphorylase (uracil), EC 2.4.2.2, 2.4.2.3
   Phosphate + Uridine ⇌ Alpha-D-Ribose 1-phosphate + Uracil  (cytosol)

11. Guanylate cyclase, EC 4.6.1.1, 4.6.1.2
   GTP C10H12N5O14P3 → 3',5'-Cyclic GMP + Diphosphate  (cytosol)
   Genes: PP_0129 or PP_0165 or PP_1494 or PP_3581 or PP_4405 or PP_4670

12. 3',5'-cyclic-nucleotide phosphodiesterase, EC 3.1.4.17, 3.1.4.35
   3',5'-Cyclic GMP + H2O → H+ + GMP C10H12N5O8P  (cytosol)
   Genes: PP_0914 or PP_1144 or PP_1761 or PP_3435

13. Guanylate kinase (GMP:ATP), EC 2.7.4.8
   ATP C10H12N5O13P3 + GMP C10H12N5O8P ⇌ ADP C10H12N5O10P2 + GDP C10H12N5O11P2  (cytosol)
   Genes: PP_5296

14. Guanine deaminase, EC 3.5.4.3
   H+ + Guanine + H2O → Ammonium + Xanthine  (cytosol)
   Genes: PP_4281

15. Nicotinate-nucleotide adenylyltransferase, EC 2.7.7.1, 2.7.7.18
   ATP C10H12N5O13P3 + H+ + Nicotinate D-ribonucleotide ⇌ Deamino-NAD+ + Diphosphate  (cytosol)
   Genes: PP_4810

16. 5'-nucleotidase (XMP), EC 3.1.3.5
   H2O + Xanthosine 5'-phosphate → Phosphate + Xanthosine  (periplasm)
   Genes: PP_1414

17. 5'-nucleotidase (IMP), EC 3.1.3.5, 3.1.3.99
   IMP C10H11N4O8P + H2O → Inosine + Phosphate  (periplasm)
   Genes: PP_1414

18. 5'-nucleotidase (dIMP) (periplasm)
   DIMP C10H12N4O7P + H2O → Deoxyinosine + Phosphate  (periplasm)
   Genes: PP_1414

19. 5'-nucleotidase (dUMP), EC 3.1.3.5, 3.1.3.89
   DUMP C9H11N2O8P + H2O → Deoxyuridine + Phosphate  (periplasm)
   Genes: PP_1414

20. 5'-nucleotidase (UMP), EC 3.1.3.5
   H2O + UMP C9H11N2O9P → Phosphate + Uridine  (periplasm)
   Genes: PP_1414

21. 5'-nucleotidase (dCMP), EC 3.1.3.5, 3.1.3.89
   DCMP C9H12N3O7P + H2O → Deoxycytidine + Phosphate  (periplasm)
   Genes: PP_1414

22. 5'-nucleotidase (CMP), EC 3.1.3.5, 3.1.3.91
   CMP C9H12N3O8P + H2O → Cytidine + Phosphate  (periplasm)
   Genes: PP_1414

23. 5'-nucleotidase (dTMP), EC 3.1.3.35, 3.1.3.5, 3.1.3.89
   DTMP C10H13N2O8P + H2O → Phosphate + Thymidine C10H14N2O5  (periplasm)
   Genes: PP_1414

24. 5'-nucleotidase (dAMP), EC 3.1.3.5, 3.1.3.89
   DAMP C10H12N5O6P + H2O → Deoxyadenosine + Phosphate  (periplasm)
   Genes: PP_1414

25. 5'-nucleotidase (AMP), EC 3.1.3.5
   AMP C10H12N5O7P + H2O → Adenosine + Phosphate  (periplasm)
   Genes: PP_1414

26. 5'-nucleotidase (dGMP), EC 3.1.3.5, 3.1.3.89
   DGMP C10H12N5O7P + H2O → Deoxyguanosine + Phosphate  (periplasm)
   Genes: PP_1414

27. 5'-nucleotidase (GMP), EC 3.1.3.5
   GMP C10H12N5O8P + H2O → Guanosine + Phosphate  (periplasm)
   Genes: PP_1414

28. Nucleoside triphosphate pyrophosphorylase (dgtp), EC 3.6.1.-, 3.6.1.19, 3.6.1.9
   DGTP C10H12N5O13P3 + H2O → DGMP C10H12N5O7P + H+ + Diphosphate  (cytosol)
   Genes: PP_1657

29. Nucleoside triphosphate pyrophosphorylase (gtp), EC 3.6.1.-, 3.6.1.8, 3.6.1.9
   GTP C10H12N5O14P3 + H2O → H+ + GMP C10H12N5O8P + Diphosphate  (cytosol)
   Genes: PP_1657

30. Nucleoside triphosphate pyrophosphorylase (atp), EC 3.6.1.8, 3.6.1.9
   ATP C10H12N5O13P3 + H2O → AMP C10H12N5O7P + H+ + Diphosphate  (cytosol)
   Genes: PP_1657

31. Ribonucleoside-diphosphate reductase (ADP), EC 1.17.4.1
   ADP C10H12N5O10P2 + Reduced thioredoxin → DADP C10H12N5O9P2 + H2O + Oxidized thioredoxin  (cytosol)
   Genes: (PP_0510 and PP_1177 and PP_1179) or (PP_1177 and PP_1179 and PP_5069) or (PP_1177 and PP_1179 and PP_5215)

32. Nucleoside-diphosphate kinase (ATP:dADP), EC 2.7.4.6
   ATP C10H12N5O13P3 + DADP C10H12N5O9P2 ⇌ ADP C10H12N5O10P2 + DATP C10H12N5O12P3  (cytosol)
   Genes: PP_0849 or PP_1506

33. Nucleoside triphosphate pyrophosphorylase (datp), EC 3.6.1.19, 3.6.1.9
   DATP C10H12N5O12P3 + H2O → DAMP C10H12N5O6P + H+ + Diphosphate  (cytosol)
   Genes: PP_1657

34. Ribonucleoside-diphosphate reductase (GDP), EC 1.17.4.1
   GDP C10H12N5O11P2 + Reduced thioredoxin → DGDP C10H12N5O10P2 + H2O + Oxidized thioredoxin  (cytosol)
   Genes: (PP_0510 and PP_1177 and PP_1179) or (PP_1177 and PP_1179 and PP_5069) or (PP_1177 and PP_1179 and PP_5215)

35. Thymidylate synthase, EC 2.1.1.45
   DUMP C9H11N2O8P + 5,10-Methylenetetrahydrofolate → DTMP C10H13N2O8P + 7,8-Dihydrofolate  (cytosol)
   Genes: PP_5141

36. DTMP kinase, EC 2.7.4.12, 2.7.4.13, 2.7.4.9
   ATP C10H12N5O13P3 + DTMP C10H13N2O8P ⇌ ADP C10H12N5O10P2 + DTDP C10H13N2O11P2  (cytosol)

37. Nucleoside-diphosphate kinase (ATP:dTDP), EC 2.7.4.6
   ATP C10H12N5O13P3 + DTDP C10H13N2O11P2 ⇌ ADP C10H12N5O10P2 + DTTP C10H13N2O14P3  (cytosol)
   Genes: PP_0849 or PP_1506

38. Nucleoside triphosphate pyrophosphorylase (dttp), EC 3.6.1.19, 3.6.1.9
   DTTP C10H13N2O14P3 + H2O → DTMP C10H13N2O8P + H+ + Diphosphate  (cytosol)
   Genes: PP_0936 or PP_1657

39. Uridylate kinase (dUMP), EC 2.7.4.13, 2.7.4.4, 2.7.4.9
   ATP C10H12N5O13P3 + DUMP C9H11N2O8P ⇌ ADP C10H12N5O10P2 + DUDP C9H11N2O11P2  (cytosol)
   Genes: PP_1593

40. Xanthosine hydrolase, EC 3.2.2.1
   H2O + Xanthosine → D-Ribose + Xanthine  (cytosol)
   Genes: PP_2460

41. Adenosine deaminase, EC 3.5.4.4
   Adenosine + H+ + H2O → Inosine + Ammonium  (cytosol)
   Genes: PP_0591

42. Inosine hydrolase, EC 3.2.2.1, 3.2.2.2, 3.2.2.8
   Inosine + H2O → Hypoxanthine + D-Ribose  (cytosol)
   Genes: PP_2460

43. Adenylate kinase, EC 2.7.4.3
   ATP C10H12N5O13P3 + AMP C10H12N5O7P ⇌ 2 ADP C10H12N5O10P2  (cytosol)
   Genes: PP_1506

44. Adenylate cyclase, EC 4.6.1.1
   ATP C10H12N5O13P3 → CAMP C10H11N5O6P + Diphosphate  (cytosol)
   Genes: PP_5222

45. Adenosine kinase, EC 2.7.1.20, 2.7.1.74
   Adenosine + ATP C10H12N5O13P3 → ADP C10H12N5O10P2 + AMP C10H12N5O7P + H+  (cytosol)
   Genes: PP_1506

46. Deoxyadenosine deaminase, EC 3.5.4.4
   Deoxyadenosine + H+ + H2O → Deoxyinosine + Ammonium  (cytosol)
   Genes: PP_0591

47. Cytidylate kinase (CMP), EC 2.7.4.14, 2.7.4.25
   ATP C10H12N5O13P3 + CMP C9H12N3O8P ⇌ ADP C10H12N5O10P2 + CDP C9H12N3O11P2  (cytosol)
   Genes: PP_1771

48. Nucleoside-diphosphate kinase (ATP:CDP), EC 2.7.4.6
   ATP C10H12N5O13P3 + CDP C9H12N3O11P2 ⇌ ADP C10H12N5O10P2 + CTP C9H12N3O14P3  (cytosol)
   Genes: PP_0849 or PP_1506

49. Nucleoside triphosphate pyrophosphorylase (ctp), EC 3.6.1.65, 3.6.1.8, 3.6.1.9
   CTP C9H12N3O14P3 + H2O → CMP C9H12N3O8P + H+ + Diphosphate  (cytosol)
   Genes: PP_1657

50. Ribonucleoside-diphosphate reductase (CDP), EC 1.17.4.1
   CDP C9H12N3O11P2 + Reduced thioredoxin → DCDP C9H12N3O10P2 + H2O + Oxidized thioredoxin  (cytosol)
   Genes: (PP_0510 and PP_1177 and PP_1179) or (PP_1177 and PP_1179 and PP_5069) or (PP_1177 and PP_1179 and PP_5215)

51. Cytidylate kinase (dCMP), EC 2.7.4.13, 2.7.4.14, 2.7.4.25
   ATP C10H12N5O13P3 + DCMP C9H12N3O7P ⇌ ADP C10H12N5O10P2 + DCDP C9H12N3O10P2  (cytosol)
   Genes: PP_1771

52. Nucleoside-diphosphate kinase (ATP:dCDP), EC 2.7.4.6
   ATP C10H12N5O13P3 + DCDP C9H12N3O10P2 ⇌ ADP C10H12N5O10P2 + DCTP C9H12N3O13P3  (cytosol)
   Genes: PP_0849 or PP_1506

53. Nucleoside triphosphate pyrophosphorylase (dctp), EC 3.6.1.12, 3.6.1.65, 3.6.1.9
   DCTP C9H12N3O13P3 + H2O → DCMP C9H12N3O7P + H+ + Diphosphate  (cytosol)
   Genes: PP_1657

54. Nucleoside-diphosphate kinase (ATP:UDP), EC 2.7.4.6
   ATP C10H12N5O13P3 + UDP C9H11N2O12P2 ⇌ ADP C10H12N5O10P2 + UTP C9H11N2O15P3  (cytosol)
   Genes: PP_0849 or PP_1506

55. Nucleoside triphosphate pyrophosphorylase (utp), EC 3.6.1.8, 3.6.1.9
   H2O + UTP C9H11N2O15P3 → H+ + Diphosphate + UMP C9H11N2O9P  (cytosol)
   Genes: PP_0936 or PP_1657

56. 5'-nucleotidase (UMP), EC 3.1.3.5
   H2O + UMP C9H11N2O9P → Phosphate + Uridine  (cytosol)
   Genes: PP_1620

57. UMP kinase, EC 2.7.4.14, 2.7.4.22, 2.7.4.4
   ATP C10H12N5O13P3 + UMP C9H11N2O9P ⇌ ADP C10H12N5O10P2 + UDP C9H11N2O12P2  (cytosol)
   Genes: PP_1593 or PP_1771

58. Ribonucleoside-diphosphate reductase (UDP), EC 1.17.4.1
   UDP C9H11N2O12P2 + Reduced thioredoxin → DUDP C9H11N2O11P2 + H2O + Oxidized thioredoxin  (cytosol)
   Genes: (PP_0510 and PP_1177 and PP_1179) or (PP_1177 and PP_1179 and PP_5069) or (PP_1177 and PP_1179 and PP_5215)

Genes: PP_4779, PP_0399, PP_1496, PP_3279, PP_3189, PP_1771, PP_5296, PP_0129, PP_0165, PP_1494, PP_3581, PP_4405, PP_4670, PP_4281, PP_4278, PP_4279, PP_2460, PP_0849, PP_1506, PP_4810, PP_1414, PP_1620, PP_1657, PP_0936, PP_0914, PP_1144, PP_1761, PP_3435, PP_0510, PP_1177, PP_1179, PP_5069, PP_5215, PP_5141, PP_1593, PP_0747, PP_5256, PP_0591, PP_5222, PP_4266